AGORA2 Staphylococcus aureus O46: Glycerophospholipid metabolism (part 1 of 2)
Organism: Staphylococcus aureus O46
161 reactions and 22 genes.

1. 14-methyl-hexa-decanoyl-ACP[acyl-carrier-protein] transferase (AIHPDCOATA), EC 2.3.1.180
   14-methyl-hexa-decanoyl-ACP + Coenzyme A ⇌ acyl carrier protein + fa12coa,Anteiso-C17:0 CoA Anteisoheptadecanoyl-CoA  (cytosol)
   Genes: SAO46_RS06275

2. 2-methylbutanoyl-CoA[acyl-carrier-protein] transferase (2MBCOATA), EC 2.3.1.180
   2-methylbutanoyl-CoA(4-) + acyl carrier protein ⇌ 2-methylbutanoyl-ACP,2-methylbutyryl-ACP + Coenzyme A  (cytosol)
   Genes: SAO46_RS06275

3. 12-methyl-tetra-decanoyl-ACP[acyl-carrier-protein] transferase (AIPDCOATA), EC 2.3.1.180
   12-methyl-tetra-decanoyl-ACP + Coenzyme A ⇌ acyl carrier protein + fa4coa,Anteiso-C15:0 CoA Anteisopentadecanoyl-CoA  (cytosol)
   Genes: SAO46_RS06275

4. 2-methylpropionyl-CoA[acyl-carrier-protein] transferase (IBCOATA), EC 2.3.1.180
   acyl carrier protein + isobutyryl-CoA(4-) ⇌ 2-methylpropionyl-ACP,isobutyryl-ACP + Coenzyme A  (cytosol)
   Genes: SAO46_RS06275

5. 14-methyl-pentadecanoyl-ACP[acyl-carrier-protein] transferase (IHDCOATA), EC 2.3.1.180
   14-methyl-pentadecanoyl-ACP + Coenzyme A ⇌ acyl carrier protein + fa6coa,Iso-C16:0 CoA Isohexadecanoyl-CoA  (cytosol)
   Genes: SAO46_RS06275

6. 15-methyl-hexa-decanoyl-ACP[acyl-carrier-protein] transferase (IHPDCOATA), EC 2.3.1.180
   15-methyl-hexa-decanoyl-ACP + Coenzyme A ⇌ acyl carrier protein + fa11coa, Iso-C17:0 CoA Isoheptadecanoyl-CoA  (cytosol)
   Genes: SAO46_RS06275

7. 13-methyl-tetra-decanoyl-ACP[acyl-carrier-protein] transferase (IPDCOATA), EC 2.3.1.180
   13-methyl-tetra-decanoyl-ACP + Coenzyme A ⇌ acyl carrier protein + fa3coa,Iso-C15:0 CoA Isopentadecanoyl-CoA  (cytosol)
   Genes: SAO46_RS06275

8. 12-methyl-tridecanoyl-ACP[acyl-carrier-protein] transferase (ITDCOATA), EC 2.3.1.180
   12-methyl-tridecanoyl-ACP + Coenzyme A ⇌ acyl carrier protein + fa1coa,Iso-C14:0 CoA Isotetradecanoyl-CoA  (cytosol)
   Genes: SAO46_RS06275

9. 3-methylbutanoyl-CoA[acyl-carrier-protein] transferase (IVCOATA), EC 2.3.1.180
   acyl carrier protein + Isovaleryl-CoA ⇌ 3-methylbutanoyl-ACP,isovaleryl-ACP + Coenzyme A  (cytosol)
   Genes: SAO46_RS06275

10. hexadecanoyl-ACP[acyl-carrier-protein] transferase (PMTCOATA), EC 2.3.1.180
   Coenzyme A + Palmitoyl-ACP (n-C16:0ACP) ⇌ acyl carrier protein + Palmitoyl-CoA (n-C16:0CoA)  (cytosol)
   Genes: SAO46_RS06275

11. stearyl-ACP[acyl-carrier-protein] transferase (STCOATA), EC 2.3.1.180
   Coenzyme A + Octadecanoyl-ACP (n-C18:0ACP) ⇌ acyl carrier protein + Stearoyl-CoA (n-C18:0CoA)  (cytosol)
   Genes: SAO46_RS06275

12. tetradecanoyl-ACP[acyl-carrier-protein] transferase (TDCOATA), EC 2.3.1.180
   Coenzyme A + Myristoyl-ACP (n-C14:0ACP) ⇌ acyl carrier protein + Tetradecanoyl-CoA (n-C14:0CoA)  (cytosol)
   Genes: SAO46_RS06275

13. myristoyl-1-acylglycerol-3-phosphate O-acyltransferase (ACOAAGPAT140), EC 2.3.1.51
   1-tetradecanoyl-sn-glycerol 3-phosphate + Tetradecanoyl-CoA (n-C14:0CoA) → Coenzyme A + 1,2-ditetradecanoyl-sn-glycerol 3-phosphate  (cytosol)
   Genes: SAO46_RS08870

14. CDP-diacylglycerol synthetase (n-C14:0) (DASYN140), EC 2.7.7.41
   CTP + proton + 1,2-ditetradecanoyl-sn-glycerol 3-phosphate → CDP-1,2-ditetradecanoylglycerol + Diphosphate  (cytosol)
   Genes: SAO46_RS06455

15. Phosphatidylglycerol synthase (n-C14:0) (PGSA140), EC 2.7.8.5
   CDP-1,2-ditetradecanoylglycerol + Glycerol 3-phosphate → CMP + proton + Phosphatidylglycerophosphate (ditetradecanoyl, n-C14:0)  (cytosol)
   Genes: SAO46_RS06575

16. stearoyl-1-acylglycerol-3-phosphate O-acyltransferase (ACOAAGPAT180), EC 2.3.1.51
   1-octadecanoyl-sn-glycerol 3-phosphate + Stearoyl-CoA (n-C18:0CoA) → Coenzyme A + 1,2-dioctadecanoyl-sn-glycerol 3-phosphate  (cytosol)
   Genes: SAO46_RS08870

17. CDP-diacylglycerol synthetase (n-C18:0) (DASYN180), EC 2.7.7.41
   CTP + proton + 1,2-dioctadecanoyl-sn-glycerol 3-phosphate → CDP-1,2-dioctadecanoylglycerol + Diphosphate  (cytosol)
   Genes: SAO46_RS06455

18. Phosphatidylglycerol synthase (n-C18:0) (PGSA180), EC 2.7.8.5
   CDP-1,2-dioctadecanoylglycerol + Glycerol 3-phosphate → CMP + proton + Phosphatidylglycerophosphate (dioctadecanoyl, n-C18:0)  (cytosol)
   Genes: SAO46_RS06575

19. phosphatidylglycerol phosphate phosphatase (n-C18:0) (PGPP180), EC 3.1.3.27
   Water + Phosphatidylglycerophosphate (dioctadecanoyl, n-C18:0) → Phosphatidylglycerol (dioctadecanoyl, n-C18:0) + hydrogenphosphate  (cytosol)

20. stearoyl-cardiolipin synthase (CLPNS180), EC 2.7.8.-
   2 Phosphatidylglycerol (dioctadecanoyl, n-C18:0) ⇌ cardiolipin (tetraoctadecanoyl, n-C18:0) + Glycerol  (cytosol)
   Genes: SAO46_RS10940 or SAO46_RS06770

21. myristoyl-cardiolipin synthase (CLPNS140), EC 2.7.8.-
   2 Phosphatidylglycerol (ditetradecanoyl, n-C14:0) ⇌ cardiolipin (tetratetradecanoyl, n-C14:0) + Glycerol  (cytosol)
   Genes: SAO46_RS10940 or SAO46_RS06770

22. palmitoyl-cardiolipin synthase (CLPNS160), EC 2.7.8.-
   2 Phosphatidylglycerol (dihexadecanoyl, n-C16:0) ⇌ cardiolipin (tetrahexadecanoyl, n-C16:0) + Glycerol  (cytosol)
   Genes: SAO46_RS06770 or SAO46_RS10940

23. anteisopentadecanoyl-cardiolipin synthase (CLPNSAI15), EC 2.7.8.-
   2 Phosphatidylglycerol (12-methyl-tetradecanoyl, anteiso-C15) ⇌ cardiolipin (12-methyl-tetradecanoyl, anteiso-C15) + Glycerol  (cytosol)
   Genes: SAO46_RS10940 or SAO46_RS06770

24. anteisoheptadecanoyl-cardiolipin synthase (CLPNSAI17), EC 2.7.8.-
   2 Phosphatidylglycerol (14-methyl-hexadecanoyl, anteiso-C17) ⇌ cardiolipin (14-methyl-hexadecanoyl, anteiso-C17) + Glycerol  (cytosol)
   Genes: SAO46_RS10940 or SAO46_RS06770

25. isotetradecanoyl-cardiolipin synthase (CLPNSI14), EC 2.7.8.-
   2 Phosphatidylglycerol (12-methyltridecanoyl, iso-C14) ⇌ cardiolipin (12-methyl-tridecanoyl, iso-C14) + Glycerol  (cytosol)
   Genes: SAO46_RS06770 or SAO46_RS10940

26. isopentadecanoyl-cardiolipin synthase (CLPNSI15), EC 2.7.8.-
   2 Phosphatidylglycerol (13-methyltetradecanoyl, iso-C15) ⇌ cardiolipin (13-methyl-tetradecanoyl, iso-C15) + Glycerol  (cytosol)
   Genes: SAO46_RS10940 or SAO46_RS06770

27. isohexadecanoyl-cardiolipin synthase (CLPNSI16), EC 2.7.8.-
   2 Phosphatidylglycerol (14-methylpentadecanoyl, iso-C16) ⇌ cardiolipin (14-methyl-pentadecanoyl, iso-C16) + Glycerol  (cytosol)
   Genes: SAO46_RS06770 or SAO46_RS10940

28. isoheptadecanoyl-cardiolipin synthase (CLPNSI17), EC 2.7.8.-
   2 Phosphatidylglycerol (15-methyl-hexadecanoyl, iso-C17) ⇌ cardiolipin (15-methyl-hexadecanoyl, iso-C17) + Glycerol  (cytosol)
   Genes: SAO46_RS10940 or SAO46_RS06770

29. Glycerol Kinase (GLYK), EC 2.7.1.30
   ATP + Glycerol → ADP + Glycerol 3-phosphate + proton  (cytosol)
   Genes: SAO46_RS06655

30. glycerol-3-phosphate acyltransferase (C12:0) (G3PAT120), EC 2.3.1.15
   Dodecanoyl-ACP (n-C12:0ACP) + Glycerol 3-phosphate → 1-acyl-sn-glycerol 3-phosphate(2-) + acyl carrier protein  (cytosol)
   Genes: SAO46_RS06960 and SAO46_RS06270

31. 1-tetradecanoyl-sn-glycerol 3-phosphate O-acyltransferase (n-C12:0) (AGPAT120), EC 2.3.1.51
   1-acyl-sn-glycerol 3-phosphate(2-) + Dodecanoyl-ACP (n-C12:0ACP) → acyl carrier protein + 1,2-didodecanoyl-sn-glycerol 3-phosphate  (cytosol)
   Genes: SAO46_RS08870

32. CDP-diacylglycerol synthetase (n-C12:0) (DASYN120), EC 2.7.7.41
   CTP + proton + 1,2-didodecanoyl-sn-glycerol 3-phosphate → CDP-1,2-didodecanoylglycerol + Diphosphate  (cytosol)
   Genes: SAO46_RS06455

33. Phosphatidylglycerol synthase (n-C12:0) (PGSA120), EC 2.7.8.5
   CDP-1,2-didodecanoylglycerol + Glycerol 3-phosphate → CMP + proton + Phosphatidylglycerophosphate (didodecanoyl, n-C12:0)  (cytosol)
   Genes: SAO46_RS06575

34. Lysophospholipase L1 (2-acylglycerophosphotidate, n-C12:0) (LPLIPAL1A120), EC 3.1.1.5
   1-acyl-sn-glycerol 3-phosphate(2-) + Water → laurate + Glycerol 3-phosphate + proton  (cytosol)
   Genes: SAO46_RS06665 or SAO46_RS09070

35. glycerol-3-phosphate acyltransferase (C14:0) (G3PAT140), EC 2.3.1.15
   Glycerol 3-phosphate + Myristoyl-ACP (n-C14:0ACP) → 1-tetradecanoyl-sn-glycerol 3-phosphate + acyl carrier protein  (cytosol)
   Genes: SAO46_RS06270 and SAO46_RS06960

36. 1-tetradecanoyl-sn-glycerol 3-phosphate O-acyltransferase (n-C14:0) (AGPAT140), EC 2.3.1.51
   1-tetradecanoyl-sn-glycerol 3-phosphate + Myristoyl-ACP (n-C14:0ACP) → acyl carrier protein + 1,2-ditetradecanoyl-sn-glycerol 3-phosphate  (cytosol)
   Genes: SAO46_RS08870

37. Lysophospholipase L1 (2-acylglycerophosphotidate, n-C14:0) (LPLIPAL1A140), EC 3.1.1.5
   1-tetradecanoyl-sn-glycerol 3-phosphate + Water → Glycerol 3-phosphate + proton + tetradecanoate (n-C14:0)  (cytosol)
   Genes: SAO46_RS06665 or SAO46_RS09070

38. glycerol-3-phosphate acyltransferase (C14:1) (G3PAT141), EC 2.3.1.15
   Glycerol 3-phosphate + cis-tetradec-7-enoyl-[acyl-carrier protein] (n-C14:1) → 1-tetradec-7-enoyl-sn-glycerol 3-phosphate + acyl carrier protein  (cytosol)
   Genes: SAO46_RS06270 and SAO46_RS06960

39. 1-tetradec-7-enoyl-sn-glycerol 3-phosphate O-acyltransferase (n-C14:1) (AGPAT141), EC 2.3.1.51
   1-tetradec-7-enoyl-sn-glycerol 3-phosphate + cis-tetradec-7-enoyl-[acyl-carrier protein] (n-C14:1) → acyl carrier protein + 1,2-ditetradec-7-enoyl-sn-glycerol 3-phosphate  (cytosol)
   Genes: SAO46_RS08870

40. CDP-diacylglycerol synthetase (n-C14:1) (DASYN141), EC 2.7.7.41
   CTP + proton + 1,2-ditetradec-7-enoyl-sn-glycerol 3-phosphate → CDP-1,2-ditetradec-7-enoylglycerol + Diphosphate  (cytosol)
   Genes: SAO46_RS06455

41. Phosphatidylglycerol synthase (n-C14:1) (PGSA141), EC 2.7.8.5
   CDP-1,2-ditetradec-7-enoylglycerol + Glycerol 3-phosphate → CMP + proton + Phosphatidylglycerophosphate (ditetradec-7-enoyl, n-C14:1)  (cytosol)
   Genes: SAO46_RS06575

42. Lysophospholipase L1 (2-acylglycerophosphotidate, n-C14:1) (LPLIPAL1A141), EC 3.1.1.5
   1-tetradec-7-enoyl-sn-glycerol 3-phosphate + Water → Glycerol 3-phosphate + proton + tetradecenoate (n-C14:1)  (cytosol)
   Genes: SAO46_RS09070 or SAO46_RS06665

43. glycerol-3-phosphate acyltransferase (C16:0) (G3PAT160), EC 2.3.1.15
   Glycerol 3-phosphate + Palmitoyl-ACP (n-C16:0ACP) → 1-hexadecanoyl-sn-glycerol 3-phosphate + acyl carrier protein  (cytosol)
   Genes: SAO46_RS06960 and SAO46_RS06270

44. palmitoyl-1-acylglycerol-3-phosphate O-acyltransferase (ACOAAGPAT160), EC 2.3.1.51
   1-hexadecanoyl-sn-glycerol 3-phosphate + Palmitoyl-CoA (n-C16:0CoA) → Coenzyme A + 1,2-dihexadecanoyl-sn-glycerol 3-phosphate  (cytosol)
   Genes: SAO46_RS08870

45. CDP-diacylglycerol synthetase (n-C16:0) (DASYN160), EC 2.7.7.41
   CTP + proton + 1,2-dihexadecanoyl-sn-glycerol 3-phosphate → CDP-1,2-dihexadecanoylglycerol + Diphosphate  (cytosol)
   Genes: SAO46_RS06455

46. Phosphatidylglycerol synthase (n-C16:0) (PGSA160), EC 2.7.8.5
   CDP-1,2-dihexadecanoylglycerol + Glycerol 3-phosphate → CMP + proton + Phosphatidylglycerophosphate (dihexadecanoyl, n-C16:0)  (cytosol)
   Genes: SAO46_RS06575

47. 1-hexadecanoyl-sn-glycerol 3-phosphate O-acyltransferase (n-C16:0) (AGPAT160), EC 2.3.1.51
   1-hexadecanoyl-sn-glycerol 3-phosphate + Palmitoyl-ACP (n-C16:0ACP) → acyl carrier protein + 1,2-dihexadecanoyl-sn-glycerol 3-phosphate  (cytosol)
   Genes: SAO46_RS08870

48. Lysophospholipase L1 (2-acylglycerophosphotidate, n-C16:0) (LPLIPAL1A160), EC 3.1.1.5
   1-hexadecanoyl-sn-glycerol 3-phosphate + Water → Glycerol 3-phosphate + proton + Hexadecanoate (n-C16:0)  (cytosol)
   Genes: SAO46_RS06665 or SAO46_RS09070

49. glycerol-3-phosphate acyltransferase (C16:1) (G3PAT161), EC 2.3.1.15
   Glycerol 3-phosphate + cis-hexadec-9-enoyl-[acyl-carrier protein] (n-C16:1) → 1-hexadec-9-enoyl-sn-glycerol 3-phosphate + acyl carrier protein  (cytosol)
   Genes: SAO46_RS06270 and SAO46_RS06960

50. 1-hexadec-7-enoyl-sn-glycerol 3-phosphate O-acyltransferase (n-C16:1) (AGPAT161), EC 2.3.1.51
   1-hexadec-9-enoyl-sn-glycerol 3-phosphate + cis-hexadec-9-enoyl-[acyl-carrier protein] (n-C16:1) → acyl carrier protein + 1,2-dihexadec-9-enoyl-sn-glycerol 3-phosphate  (cytosol)
   Genes: SAO46_RS08870

51. CDP-diacylglycerol synthetase (n-C16:1) (DASYN161), EC 2.7.7.41
   CTP + proton + 1,2-dihexadec-9-enoyl-sn-glycerol 3-phosphate → CDP-1,2-dihexadec-9-enoylglycerol + Diphosphate  (cytosol)
   Genes: SAO46_RS06455

52. Phosphatidylglycerol synthase (n-C16:1) (PGSA161), EC 2.7.8.5
   CDP-1,2-dihexadec-9-enoylglycerol + Glycerol 3-phosphate → CMP + proton + Phosphatidylglycerophosphate (dihexadec-9-enoyl, n-C16:1)  (cytosol)
   Genes: SAO46_RS06575

53. Lysophospholipase L1 (2-acylglycerophosphotidate, n-C16:1) (LPLIPAL1A161), EC 3.1.1.5
   1-hexadec-9-enoyl-sn-glycerol 3-phosphate + Water → Glycerol 3-phosphate + proton + Hexadecenoate (n-C16:1)  (cytosol)
   Genes: SAO46_RS06665 or SAO46_RS09070

54. glycerol-3-phosphate acyltransferase (C18:0) (G3PAT180), EC 2.3.1.15
   Glycerol 3-phosphate + Octadecanoyl-ACP (n-C18:0ACP) → 1-octadecanoyl-sn-glycerol 3-phosphate + acyl carrier protein  (cytosol)
   Genes: SAO46_RS06270 and SAO46_RS06960

55. 1-octadecanoyl-sn-glycerol 3-phosphate O-acyltransferase (n-C18:0) (AGPAT180), EC 2.3.1.51
   1-octadecanoyl-sn-glycerol 3-phosphate + Octadecanoyl-ACP (n-C18:0ACP) → acyl carrier protein + 1,2-dioctadecanoyl-sn-glycerol 3-phosphate  (cytosol)
   Genes: SAO46_RS08870

56. Phosphatidate phosphatase (n-C18:0) (PAPA180), EC 3.1.3.4
   Water + 1,2-dioctadecanoyl-sn-glycerol 3-phosphate → 1,2-Diacyl-sn-glycerol (dioctadecanoyl, n-C18:0) + hydrogenphosphate  (cytosol)

57. diacylglycerol kinase (n-C18:0) (DAGK180), EC 2.7.1.107
   1,2-Diacyl-sn-glycerol (dioctadecanoyl, n-C18:0) + ATP → ADP + proton + 1,2-dioctadecanoyl-sn-glycerol 3-phosphate  (cytosol)
   Genes: SAO46_RS08070

58. Lysophospholipase L1 (2-acylglycerophosphotidate, n-C18:0) (LPLIPAL1A180), EC 3.1.1.5
   1-octadecanoyl-sn-glycerol 3-phosphate + Water → Glycerol 3-phosphate + proton + octadecanoate (n-C18:0)  (cytosol)
   Genes: SAO46_RS09070 or SAO46_RS06665

59. glycerol-3-phosphate acyltransferase (C18:1) (G3PAT181), EC 2.3.1.15
   Glycerol 3-phosphate + cis-octadec-11-enoyl-[acyl-carrier protein] (n-C18:1) → 1-octadec-11-enoyl-sn-glycerol 3-phosphate + acyl carrier protein  (cytosol)
   Genes: SAO46_RS06960 and SAO46_RS06270

60. 1-octadec-7-enoyl-sn-glycerol 3-phosphate O-acyltransferase (n-C18:1) (AGPAT181), EC 2.3.1.51
   1-octadec-11-enoyl-sn-glycerol 3-phosphate + cis-octadec-11-enoyl-[acyl-carrier protein] (n-C18:1) → acyl carrier protein + 1,2-dioctadec-11-enoyl-sn-glycerol 3-phosphate  (cytosol)
   Genes: SAO46_RS08870

61. CDP-diacylglycerol synthetase (n-C18:1) (DASYN181), EC 2.7.7.41
   CTP + proton + 1,2-dioctadec-11-enoyl-sn-glycerol 3-phosphate → CDP-1,2-dioctadec-11-enoylglycerol + Diphosphate  (cytosol)
   Genes: SAO46_RS06455

62. Phosphatidylglycerol synthase (n-C18:1) (PGSA181), EC 2.7.8.5
   CDP-1,2-dioctadec-11-enoylglycerol + Glycerol 3-phosphate → CMP + proton + Phosphatidylglycerophosphate (dioctadec-11-enoyl, n-C18:1)  (cytosol)
   Genes: SAO46_RS06575

63. Lysophospholipase L1 (2-acylglycerophosphotidate, n-C18:1) (LPLIPAL1A181), EC 3.1.1.5
   1-octadec-11-enoyl-sn-glycerol 3-phosphate + Water → Glycerol 3-phosphate + proton + octadecenoate (n-C18:1)  (cytosol)
   Genes: SAO46_RS09070 or SAO46_RS06665

64. anteisopentadecanoyl-glycerol-3-phosphate O-acyltransferase (G3PATAI15), EC 2.3.1.15
   fa4coa,Anteiso-C15:0 CoA Anteisopentadecanoyl-CoA + Glycerol 3-phosphate + proton → 1-anteisopentadecanoyl-sn-glycerol 3-phosphate (12-methyl-tetradecanoyl, anteiso-C15) + Coenzyme A  (cytosol)
   Genes: SAO46_RS06270 and SAO46_RS06960

65. anteisopentadecanoyl-1-acylglycerol-3-phosphate O-acyltransferase (ACOAAGPATAI15), EC 2.3.1.51
   1-anteisopentadecanoyl-sn-glycerol 3-phosphate (12-methyl-tetradecanoyl, anteiso-C15) + fa4coa,Anteiso-C15:0 CoA Anteisopentadecanoyl-CoA → Coenzyme A + proton + 1,2-dianteisopentadecanoyl-sn-glycerol 3-phosphate (12-methyl-tetradecanoyl, anteiso-C15)  (cytosol)
   Genes: SAO46_RS08870

66. anteisopentadecanoyl-phosphatidate cytidylyltransferase (DASYNAI15), EC 2.7.7.41
   CTP + proton + 1,2-dianteisopentadecanoyl-sn-glycerol 3-phosphate (12-methyl-tetradecanoyl, anteiso-C15) → CDP-1,2-dianteisopentadecanoylglycerol (12-methyl-tetradecanoyl, anteiso-C15) + Diphosphate  (cytosol)
   Genes: SAO46_RS06455

67. anteisopentadecanoyl-CDPdiacylglycerolsn-glycerol-3-phosphate 3-phosphatidyltransferase (PGSAAI15), EC 2.7.8.5
   CDP-1,2-dianteisopentadecanoylglycerol (12-methyl-tetradecanoyl, anteiso-C15) + Glycerol 3-phosphate → CMP + proton + Phosphatidylglycerophosphate (12-methyl-tetradecanoyl, anteiso-C15)  (cytosol)
   Genes: SAO46_RS06575

68. anteisoheptadecanoyl-glycerol-3-phosphate O-acyltransferase (G3PATAI17), EC 2.3.1.15
   fa12coa,Anteiso-C17:0 CoA Anteisoheptadecanoyl-CoA + Glycerol 3-phosphate → 1-anteisoheptadecanoyl-sn-glycerol 3-phosphate (14-methyl-hexadecanoyl, anteiso-C17) + Coenzyme A  (cytosol)
   Genes: SAO46_RS06960 and SAO46_RS06270

69. anteisoheptadecanoyl-1-acylglycerol-3-phosphate O-acyltransferase (ACOAAGPATAI17), EC 2.3.1.51
   1-anteisoheptadecanoyl-sn-glycerol 3-phosphate (14-methyl-hexadecanoyl, anteiso-C17) + fa12coa,Anteiso-C17:0 CoA Anteisoheptadecanoyl-CoA → Coenzyme A + 1,2-dianteisoheptadecanoyl-sn-glycerol 3-phosphate (14-methyl-hexadecanoyl, anteiso-C17)  (cytosol)
   Genes: SAO46_RS08870

70. anteisoheptadecanoyl-phosphatidate cytidylyltransferase (DASYNAI17), EC 2.7.7.41
   CTP + proton + 1,2-dianteisoheptadecanoyl-sn-glycerol 3-phosphate (14-methyl-hexadecanoyl, anteiso-C17) → CDP-1,2-dianteisoheptadecanoylglycerol (14-methyl-hexadecanoyl, anteiso-C17) + Diphosphate  (cytosol)
   Genes: SAO46_RS06455

71. anteisoheptadecanoyl-CDPdiacylglycerolsn-glycerol-3-phosphate 3-phosphatidyltransferase (PGSAAI17), EC 2.7.8.5
   CDP-1,2-dianteisoheptadecanoylglycerol (14-methyl-hexadecanoyl, anteiso-C17) + Glycerol 3-phosphate → CMP + proton + Phosphatidylglycerophosphate (14-methyl-hexadecanoyl, anteiso-C17)  (cytosol)
   Genes: SAO46_RS06575

72. anteisoheptadecanoyl-Phosphatidylglycerophosphate phosphohydrolase (PGPPAI17), EC 3.1.3.27
   Water + Phosphatidylglycerophosphate (14-methyl-hexadecanoyl, anteiso-C17) → Phosphatidylglycerol (14-methyl-hexadecanoyl, anteiso-C17) + hydrogenphosphate  (cytosol)

73. anteisoheptadecanoyl-CDPdiacylglycerol-serine O-phosphatidyltransferase (PSSAAI17), EC 2.7.8.8
   CDP-1,2-dianteisoheptadecanoylglycerol (14-methyl-hexadecanoyl, anteiso-C17) + L-serine → CMP + proton + Phosphatidylserine (14-methyl-hexadecanoyl, anteiso-C17)  (cytosol)

74. anteisoheptadecanoyl-phosphatidylserine decarboxylase (PSDAI17), EC 4.1.1.65
   proton + Phosphatidylserine (14-methyl-hexadecanoyl, anteiso-C17) → Carbon dioxide + Phosphatidylethanolamine (14-methyl-hexadecanoyl, anteiso-C17)  (cytosol)

75. anteisoheptadecanoyl-phosphatidic acid phosphatase (PAAI17P), EC 3.1.3.4
   Water + 1,2-dianteisoheptadecanoyl-sn-glycerol 3-phosphate (14-methyl-hexadecanoyl, anteiso-C17) → 1,2-Dianteisoheptadecanoyl-sn-glycerol + hydrogenphosphate  (cytosol)

76. anteisoheptadecanoyl-UDP-glucosyltransferase (monoglucosyl) (AIHDUDPMG)
   1,2-Dianteisoheptadecanoyl-sn-glycerol + UDPglucose ⇌ proton + Monoglucosyl-1,2 dianteisoheptadecanoylglycerol + UDP  (cytosol)
   Genes: SAO46_RS05020

77. anteisoheptadecanoyl-UDP-glucosyltransferase (diglucosyl) (AIHDUPDG)
   Monoglucosyl-1,2 dianteisoheptadecanoylglycerol + UDPglucose ⇌ Diglucosyl-1,2 dianteisoheptadecanoylglycerol + proton + UDP  (cytosol)
   Genes: SAO46_RS05020

78. anteisoheptadecanoyl-Diacylglycerol kinase (IAHDGK), EC 2.7.1.107
   1,2-Dianteisoheptadecanoyl-sn-glycerol + ATP → ADP + proton + 1,2-dianteisoheptadecanoyl-sn-glycerol 3-phosphate (14-methyl-hexadecanoyl, anteiso-C17)  (cytosol)
   Genes: SAO46_RS08070

79. isotetradecanoyl-glycerol-3-phosphate O-acyltransferase (G3PATI14), EC 2.3.1.15
   Glycerol 3-phosphate + proton + fa1coa,Iso-C14:0 CoA Isotetradecanoyl-CoA → 1-isotetradecanoyl-sn-glycerol 3-phosphate (12-methyl-tridecanoyl, iso-C14) + Coenzyme A  (cytosol)
   Genes: SAO46_RS06270 and SAO46_RS06960

80. isotetradecanoyl-1-acylglycerol-3-phosphate O-acyltransferase (ACOAAGPATI14), EC 2.3.1.51
   1-isotetradecanoyl-sn-glycerol 3-phosphate (12-methyl-tridecanoyl, iso-C14) + fa1coa,Iso-C14:0 CoA Isotetradecanoyl-CoA → Coenzyme A + proton + 1,2-diisotetradecanoyl-sn-glycerol 3-phosphate (12-methyl-tridecanoyl, iso-C14)  (cytosol)
   Genes: SAO46_RS08870

81. isotetradecanoyl-phosphatidate cytidylyltransferase (DASYNI14), EC 2.7.7.41
   CTP + proton + 1,2-diisotetradecanoyl-sn-glycerol 3-phosphate (12-methyl-tridecanoyl, iso-C14) → CDP-1,2-diisotetradecanoylglycerol (12-methyl-tridecanoyl, iso-C14) + Diphosphate  (cytosol)
   Genes: SAO46_RS06455

82. isotetradecanoyl-CDPdiacylglycerolsn-glycerol-3-phosphate 3-phosphatidyltransferase (PGSAI14), EC 2.7.8.5
   CDP-1,2-diisotetradecanoylglycerol (12-methyl-tridecanoyl, iso-C14) + Glycerol 3-phosphate → CMP + proton + Phosphatidylglycerophosphate (12-methyltridecanoyl, iso-C14)  (cytosol)
   Genes: SAO46_RS06575